AGORA2 Blautia nov ERR2230075: Purine catabolism
Organism: Blautia nov ERR2230075
10 reactions and 12 genes.

- 5-amino-1-(5-phospho-D-ribosyl)imidazole-4-carboxylate + H+ => 5-amino-1-(5-phospho-D-ribosyl)imidazole + CO2 in the cytosol. 5aizc decarboxylase (EC 4.1.1.21), encoded by (unknown gene and ERR2230075.contigs.RAST.CDS.120) or ERR2230075.contigs.RAST.CDS.120.
- Adenosine + H2O + H+ => Inosine + Ammonium in the cytosol. Adenosine Deaminase (EC 3.5.4.4), encoded by ERR2230075.contigs.RAST.CDS.46 or ERR2230075.contigs.RAST.CDS.1099.
- Inosine + phosphate <=> Hypoxanthine + alpha-D-Ribose 1-phosphate in the cytosol. Purine-Nucleoside Phosphorylase (Inosine) (EC 2.4.2.1, 2.4.2.15), encoded by ERR2230075.contigs.RAST.CDS.1096.
- Deoxyinosine + phosphate <=> 2-Deoxy-D-ribose 1-phosphate + Hypoxanthine in the cytosol. Purine-Nucleoside Phosphorylase (Deoxyinosine) (EC 2.4.2.1, 2.4.2.4), encoded by ERR2230075.contigs.RAST.CDS.1096.
- 2-deoxyadenosine + phosphate <=> 2-Deoxy-D-ribose 1-phosphate + Adenine in the cytosol. Purine-Nucleoside Phosphorylase (Deoxyadenosine) (EC 2.4.2.1), encoded by ERR2230075.contigs.RAST.CDS.1096.
- Deoxyguanosine + phosphate <=> 2-Deoxy-D-ribose 1-phosphate + Guanine in the cytosol. Purine-Nucleoside Phosphorylase (Deoxyguanosine) (EC 2.4.2.1, 2.4.2.4), encoded by ERR2230075.contigs.RAST.CDS.1096.
- Guanine + H2O + H+ => Ammonium + Xanthine in the cytosol. Guanine Deaminase (EC 3.5.4.3), encoded by ERR2230075.contigs.RAST.CDS.2152.
- 5-Phospho-alpha-D-ribose 1-diphosphate + Xanthine => Diphosphate + Xanthosine 5-phosphate in the cytosol. xanthine phosphoribosyltransferase (EC 2.4.2.22, 2.4.2.8), encoded by ERR2230075.contigs.RAST.CDS.1739 or ERR2230075.contigs.RAST.CDS.459.
- H2O + NAD+ + Xanthine => H+ + NADH + Urate in the cytosol. Xanthine:NAD+ Oxidoreductase (EC 1.17.1.4), encoded by (ERR2230075.contigs.RAST.CDS.309 or ERR2230075.contigs.RAST.CDS.2383) and ERR2230075.contigs.RAST.CDS.308 and (ERR2230075.contigs.RAST.CDS.310 or ERR2230075.contigs.RAST.CDS.312).
- Guanosine + phosphate <=> Guanine + alpha-D-Ribose 1-phosphate in the cytosol. Purine-Nucleoside Phosphorylase (Guanosine) (EC 2.4.2.1, 2.4.2.15), encoded by ERR2230075.contigs.RAST.CDS.1096.